Sulfur metabolism in Capnocytophaga granulosa ATCC 51502
Subsystem of EMBL GEMs Capnocytophaga granulosa ATCC 51502, a genome-scale metabolic model of Capnocytophaga granulosa ATCC 51502. It holds 3 reactions and 1 gene.
The model file names no subsystems; reactions are grouped by the subsystem or pathway that their identifiers have in BiGG, VMH, KEGG or MetaCyc, so a group may be only a fragment of its pathway.

- Adenosine 5'-phosphosulfate + Reduced thioredoxin → AMP + 2 H+ + Sulfite + Oxidized thioredoxin in the cytosol. Adenosine 5'-phosphosulfate reductase; (EC 1.8.4.10), encoded by DY242_RS08395 [WP_016419779_1].
- 2 Reduced glutathione + Thiosulfate ⇌ Oxidized glutathione + Hydrogen sulfide + Sulfite in the cytosol. Thiosulfate Reductase (EC 2.8.1.3), no gene assigned.
- 3 Menaquinol 8 [cytosol] + 2 H+ [periplasm] + Sulfite [periplasm] → 3 Menaquinone 8 [cytosol] + 3 H2O [periplasm] + Hydrogen sulfide [periplasm]. Sulfite reductase (menaquinol) periplasmic, no gene assigned.